Transport, Outer Membrane in Pantoea dispersa
Subsystem of Pantoea.dispersa_23_model (LanCong07/maize), a genome-scale metabolic model of Pantoea dispersa. It holds 6 reactions and 1 gene.
The model file names no subsystems; reactions are grouped by the subsystem or pathway that their identifiers have in BiGG, VMH, KEGG or MetaCyc, so a group may be only a fragment of its pathway.

reaction | equation | compartment | EC | gene rule | PMID
Chloramphenicol transport via TolC system | Chloramphenicol [periplasm] + H+ [periplasm] => Chloramphenicol [extracellular space] + H+ [cytosol] | several | - | bin1_fa_22 | -
Doxorubicin transport via TolC system | Doxorubicin [periplasm] + H+ [periplasm] => Doxorubicin [extracellular space] + H+ [cytosol] | several | - | bin1_fa_22 | -
Fusidic acid transport via TolC system | Fusidic acid [periplasm] + H+ [periplasm] => Fusidic acid [extracellular space] + H+ [cytosol] | several | - | bin1_fa_22 | -
Tetracycline transport via TolC system | H+ [periplasm] + Tetracycline [periplasm] => H+ [cytosol] + Tetracycline [extracellular space] | several | - | bin1_fa_22 | -
Novobiocin transport via diffusion (extracellular to periplasm) | Novobiocin [extracellular space] <=> Novobiocin [periplasm] | several | - | none (spontaneous) | -
Novobiocin transport via TolC system | H+ [periplasm] + Novobiocin [periplasm] => H+ [cytosol] + Novobiocin [extracellular space] | several | - | bin1_fa_22 | -